Bacteroides sp. 2_1_22 (cgj-tang/MAMBO_MCMC_run): Purine catabolism
Organism: Bacteroides sp.
4 reactions and 1 gene.
The model file names no subsystems; reactions are grouped by the subsystem or pathway that their identifiers have in BiGG, VMH, KEGG or MetaCyc, so a group may be only a fragment of its pathway.

reaction | equation | compartment | EC | gene rule | PMID
5AIZCDC: 5aizc decarboxylase | 5-amino-1-(5-phospho-D-ribosyl)imidazole-4-carboxylate + H+ => 5-amino-1-(5-phospho-D-ribosyl)imidazole + CO2 | cytosol | 4.1.1.21 | 0000000.0.peg.4148 | -
ALLTNRS: R06605 (unclear reaction, KEGG) | 5-Hydroxy-2-oxo-4-ureido-2,5-dihydro-1H-imidazole-5-carboxylate + H+ => (R)-Allantoin + CO2 | cytosol | - | - | -
ALLTNS: 2-oxo-4-hydroxy-4-carboxy-5-ureidoimidazoline decarboxylase | 5-Hydroxy-2-oxo-4-ureido-2,5-dihydro-1H-imidazole-5-carboxylate + H+ => Allantoin + CO2 | cytosol | 4.1.1.97 | - | -
RE3352C: RE3352 | 5-Hydroxyisourate + H2O <=> Allantoin + CO2 | cytosol | 1.1.1.184 | - | -